Pentose and glucuronate interconversions in Bacteroides vulgatus ERR2230128
Subsystem of AGORA2 Bacteroides vulgatus ERR2230128, a genome-scale metabolic model of Bacteroides vulgatus ERR2230128, version 2.01. It holds 13 reactions and 14 genes.

1. arabinose-5-phosphate isomerase (A5PISO), EC 5.3.1.13
   D-ribulose 5-phosphate(2-) ⇌ D-Arabinose 5-phosphate  (cytosol)
   Genes: ERR2230128.contigs.RAST.CDS.721
   MetaNetX MNXR300

2. L-arabinitol:NADP oxidoreductase (ABTOXy), EC 1.1.1.21
   L-arabinitol + NADP+ ⇌ L-arabinose + H+ + NADPH  (cytosol)
   Genes: ERR2230128.contigs.RAST.CDS.1289
   MetaNetX MNXR757

3. L-arabinose isomerase (ARAI), EC 5.3.1.4
   L-arabinose ⇌ L-Ribulose  (cytosol)
   Genes: ERR2230128.contigs.RAST.CDS.3109
   MetaNetX MNXR5440

4. altronate hydrolase (ALTRH), EC 4.2.1.7
   D-Altronate → 2-Dehydro-3-deoxy-D-gluconate + H2O  (cytosol)
   Genes: ERR2230128.contigs.RAST.CDS.1359
   MetaNetX MNXR686

5. 2-dehydro-3-deoxygluconokinase (DDGLK), EC 2.7.1.178, 2.7.1.45
   2-Dehydro-3-deoxy-D-gluconate + ATP → 2-Dehydro-3-deoxy-D-gluconate 6-phosphate + ADP + H+  (cytosol)
   Genes: ERR2230128.contigs.RAST.CDS.1953 or ERR2230128.contigs.RAST.CDS.1357

6. glucuronate isomerase (D-glucuronate) (GUI1), EC 5.3.1.12
   D-glucuronate ⇌ D-Fructuronate  (cytosol)
   Genes: ERR2230128.contigs.RAST.CDS.1340
   MetaNetX MNXR2849

7. Mannonate oxidoreductase (MANAO), EC 1.1.1.57
   D-Mannonate + NAD+ ⇌ D-Fructuronate + H+ + NADH  (cytosol)
   Genes: ERR2230128.contigs.RAST.CDS.712
   MetaNetX MNXR3421

8. glucuronate isomerase (D-galacturonate) (GUI2), EC 5.3.1.12
   D-Galacturonate ⇌ D-Tagaturonate  (cytosol)
   Genes: ERR2230128.contigs.RAST.CDS.1340
   MetaNetX MNXR84894

9. tagaturonate reductase (TAGURr), EC 1.1.1.58
   D-Altronate + NAD+ ⇌ H+ + NADH + D-Tagaturonate  (cytosol)
   Genes: ERR2230128.contigs.RAST.CDS.1339
   MetaNetX MNXR4977

10. D-mannonate hydrolyase (MNNH), EC 4.2.1.8
   D-Mannonate → 2-Dehydro-3-deoxy-D-gluconate + H2O  (cytosol)
   Genes: ERR2230128.contigs.RAST.CDS.1383 or ERR2230128.contigs.RAST.CDS.713
   MetaNetX MNXR3617

11. L-ribulose-phosphate 4-epimerase (RBP4E), EC 5.1.3.4
   L-Ribulose 5-phosphate ⇌ D-xylulose 5-phosphate(2-)  (cytosol)
   Genes: ERR2230128.contigs.RAST.CDS.3108
   MetaNetX MNXR4588

12. Rhamnulokinase (RMK2), EC 2.7.1.5
   ATP + L-xylulose ⇌ ADP + H+ + L-Xylulose 1-phosphate  (cytosol)
   Genes: ERR2230128.contigs.RAST.CDS.3236
   MetaNetX MNXR73818

13. xylose isomerase (XYLI1), EC 5.3.1.5
   aldehydo-D-xylose ⇌ D-xylulose  (cytosol)
   Genes: ERR2230128.contigs.RAST.CDS.3625
   MetaNetX MNXR93714